One subsystem of SRR9222460.asm1 (Gibbons-Lab/2021_microbiome_course_data), a genome-scale metabolic model of an organism or community that the file does not name: 96 reactions and 18 genes.
The model file names no subsystems; reactions are grouped by the subsystem or pathway that their identifiers have in BiGG, VMH, KEGG or MetaCyc, so a group may be only a fragment of its pathway.

1. 2-acyl-glycerophospho-ethanolamine acyltransferase (n-C12:0)
   2-Acyl-sn-glycero-3-phosphoethanolamine (n-C12:0) + ATP + Dodecanoate (n-C12:0) => AMP + Phosphatidylethanolamine (didodecanoyl, n-C12:0) + Diphosphate  (cytosol)
   Genes: k141_129_16 or k141_182_61

2. 2-acyl-glycerophospho-ethanolamine acyltransferase (n-C14:0)
   2-Acyl-sn-glycero-3-phosphoethanolamine (n-C14:0) + ATP + Tetradecanoate (n-C14:0) => AMP + Phosphatidylethanolamine (ditetradecanoyl, n-C14:0) + Diphosphate  (cytosol)
   Genes: k141_129_16 or k141_182_61

3. 2-acyl-glycerophospho-ethanolamine acyltransferase (n-C16:0), EC 2.3.1.40
   2-Acyl-sn-glycero-3-phosphoethanolamine (n-C16:0) + ATP + Hexadecanoate (n-C16:0) => AMP + Phosphatidylethanolamine (dihexadecanoyl, n-C16:0) + Diphosphate  (cytosol)
   Genes: k141_129_16 or k141_182_61

4. 2-acyl-glycerophospho-ethanolamine acyltransferase (n-C18:0), EC 2.3.1.40
   2-Acyl-sn-glycero-3-phosphoethanolamine (n-C18:0) + ATP + Octadecanoate (n-C18:0) => AMP + Phosphatidylethanolamine (dioctadecanoyl, n-C18:0) + Diphosphate  (cytosol)
   Genes: k141_129_16 or k141_182_61

5. 2-acyl-glycerophospho-ethanolamine acyltransferase (n-C18:1)
   2-Acyl-sn-glycero-3-phosphoethanolamine (n-C18:1) + ATP + Octadecenoate (n-C18:1) => AMP + Phosphatidylethanolamine (dioctadec-11-enoyl, n-C18:1) + Diphosphate  (cytosol)
   Genes: k141_129_16 or k141_182_61

6. 2-acyl-glycerophospho-glycerol acyltransferase (n-C12:0)
   2-Acyl-sn-glycero-3-phosphoglycerol (n-C12:0) + ATP + Dodecanoate (n-C12:0) => AMP + Phosphatidylglycerol (didodecanoyl, n-C12:0) + Diphosphate  (cytosol)
   Genes: k141_129_16 or k141_182_61

7. 2-acyl-glycerophospho-glycerol acyltransferase (n-C14:0)
   2-Acyl-sn-glycero-3-phosphoglycerol (n-C14:0) + ATP + Tetradecanoate (n-C14:0) => AMP + Phosphatidylglycerol (ditetradecanoyl, n-C14:0) + Diphosphate  (cytosol)
   Genes: k141_129_16 or k141_182_61

8. 2-acyl-glycerophospho-glycerol acyltransferase (n-C16:0)
   2-Acyl-sn-glycero-3-phosphoglycerol (n-C16:0) + ATP + Hexadecanoate (n-C16:0) => AMP + Phosphatidylglycerol (dihexadecanoyl, n-C16:0) + Diphosphate  (cytosol)
   Genes: k141_129_16 or k141_182_61

9. Cardiolipin synthase (n-C16:0)
   2 Phosphatidylglycerol (dihexadecanoyl, n-C16:0) <=> Cardiolipin (tetrahexadecanoyl, n-C16:0) + Glycerol  (cytosol)
   Genes: k141_122_167 or k141_135_6

10. CLS
   CDP-1,2-dihexadecanoylglycerol + Phosphatidylglycerol (dihexadecanoyl, n-C16:0) <=> Cardiolipin (tetrahexadecanoyl, n-C16:0) + CMP + H+  (cytosol)

11. 2-acyl-glycerophospho-glycerol acyltransferase (n-C18:0)
   2-Acyl-sn-glycero-3-phosphoglycerol (n-C18:0) + ATP + Octadecanoate (n-C18:0) => AMP + Phosphatidylglycerol (dioctadecanoyl, n-C18:0) + Diphosphate  (cytosol)
   Genes: k141_129_16 or k141_182_61

12. 2-acyl-glycerophospho-glycerol acyltransferase (n-C18:1)
   2-Acyl-sn-glycero-3-phosphoglycerol (n-C18:1) + ATP + Octadecenoate (n-C18:1) => AMP + Phosphatidylglycerol (dioctadec-11-enoyl, n-C18:1) + Diphosphate  (cytosol)
   Genes: k141_129_16 or k141_182_61

13. Acyl-(acyl carrier protein):phosphate acyltransferase (C12:0)
   Dodecanoyl-ACP (n-C12:0ACP) + H+ + Phosphate => Acyl carrier protein + Dodecanoly-phosphate (n-C12:0)  (cytosol)
   Genes: k141_135_42 or (k141_109_51 and k141_135_42)

14. Acyl-phosphate:glycerol-3-phosphate acyltransferase (C12:0)
   Dodecanoly-phosphate (n-C12:0) + Glycerol 3-phosphate => 1-dodecanoyl-sn-glycerol 3-phosphate + H+ + Phosphate  (cytosol)
   Genes: k141_65_76

15. 1-tetradecanoyl-sn-glycerol 3-phosphate O-acyltransferase (n-C12:0), EC 2.3.1.51
   1-dodecanoyl-sn-glycerol 3-phosphate + Dodecanoyl-ACP (n-C12:0ACP) => Acyl carrier protein + 1,2-didodecanoyl-sn-glycerol 3-phosphate  (cytosol)
   Genes: k141_33_47 or k141_37_4

16. CDP-diacylglycerol synthetase (n-C12:0), EC 2.7.7.41
   CTP + H+ + 1,2-didodecanoyl-sn-glycerol 3-phosphate => CDP-1,2-didodecanoylglycerol + Diphosphate  (cytosol)
   Genes: k141_146_62 or k141_26_31

17. Phosphatidylglycerol synthase (n-C12:0), EC 2.7.8.5
   CDP-1,2-didodecanoylglycerol + Glycerol 3-phosphate => CMP + H+ + Phosphatidylglycerophosphate (didodecanoyl, n-C12:0)  (cytosol)
   Genes: k141_140_80

18. Acyl-(acyl carrier protein):phosphate acyltransferase (C14:1)
   H+ + Phosphate + Cis-tetradec-7-enoyl-[acyl-carrier protein] (n-C14:1) => Acyl carrier protein + Tetradecanoyl-phosphate (n-C14:1)  (cytosol)
   Genes: k141_135_42 or (k141_109_51 and k141_135_42)

19. Acyl-phosphate:glycerol-3-phosphate acyltransferase (C14:1)
   Glycerol 3-phosphate + Tetradecanoyl-phosphate (n-C14:1) => 1-tetradec-7-enoyl-sn-glycerol 3-phosphate + H+ + Phosphate  (cytosol)
   Genes: k141_65_76

20. 1-tetradec-7-enoyl-sn-glycerol 3-phosphate O-acyltransferase (n-C14:1), EC 2.3.1.51
   1-tetradec-7-enoyl-sn-glycerol 3-phosphate + Cis-tetradec-7-enoyl-[acyl-carrier protein] (n-C14:1) => Acyl carrier protein + 1,2-ditetradec-7-enoyl-sn-glycerol 3-phosphate  (cytosol)
   Genes: k141_33_47

21. CDP-diacylglycerol synthetase (n-C14:1), EC 2.7.7.41
   CTP + H+ + 1,2-ditetradec-7-enoyl-sn-glycerol 3-phosphate => CDP-1,2-ditetradec-7-enoylglycerol + Diphosphate  (cytosol)
   Genes: k141_26_31

22. Phosphatidylglycerol synthase (n-C14:1)
   CDP-1,2-ditetradec-7-enoylglycerol + Glycerol 3-phosphate => CMP + H+ + Phosphatidylglycerophosphate (ditetradec-7-enoyl, n-C14:1)  (cytosol)
   Genes: k141_140_80

23. Acyl-(acyl carrier protein):phosphate acyltransferase (C16:1)
   H+ + Cis-hexadec-9-enoyl-[acyl-carrier protein] (n-C16:1) + Phosphate => Acyl carrier protein + Hexadecanoyl-phosphate (n-C16:1)  (cytosol)
   Genes: k141_135_42 or (k141_109_51 and k141_135_42)

24. Acyl-phosphate:glycerol-3-phosphate acyltransferase (C16:1)
   Glycerol 3-phosphate + Hexadecanoyl-phosphate (n-C16:1) => 1-hexadec-9-enoyl-sn-glycerol 3-phosphate + H+ + Phosphate  (cytosol)
   Genes: k141_65_76

25. 1-hexadec-7-enoyl-sn-glycerol 3-phosphate O-acyltransferase (n-C16:1), EC 2.3.1.51
   1-hexadec-9-enoyl-sn-glycerol 3-phosphate + Cis-hexadec-9-enoyl-[acyl-carrier protein] (n-C16:1) => Acyl carrier protein + 1,2-dihexadec-9-enoyl-sn-glycerol 3-phosphate  (cytosol)
   Genes: k141_33_47 or k141_37_4

26. CDP-diacylglycerol synthetase (n-C16:1), EC 2.7.7.41
   CTP + H+ + 1,2-dihexadec-9-enoyl-sn-glycerol 3-phosphate => CDP-1,2-dihexadec-9-enoylglycerol + Diphosphate  (cytosol)
   Genes: k141_146_62 or k141_26_31

27. Phosphatidylglycerol synthase (n-C16:1), EC 2.7.8.5
   CDP-1,2-dihexadec-9-enoylglycerol + Glycerol 3-phosphate => CMP + H+ + Phosphatidylglycerophosphate (dihexadec-9-enoyl, n-C16:1)  (cytosol)
   Genes: k141_140_80

28. Diacylglycerol kinase (n-C14:0)
   1,2-Diacyl-sn-glycerol (ditetradecanoyl, n-C14:0) + ATP => ADP + H+ + 1,2-ditetradecanoyl-sn-glycerol 3-phosphate  (cytosol)

29. CDP-diacylglycerol synthetase (n-C14:0), EC 2.7.7.41
   CTP + H+ + 1,2-ditetradecanoyl-sn-glycerol 3-phosphate => CDP-1,2-ditetradecanoylglycerol + Diphosphate  (cytosol)
   Genes: k141_146_62 or k141_26_31

30. Phosphatidylglycerol synthase (n-C14:0)
   CDP-1,2-ditetradecanoylglycerol + Glycerol 3-phosphate => CMP + H+ + Phosphatidylglycerophosphate (ditetradecanoyl, n-C14:0)  (cytosol)
   Genes: k141_140_80

31. Diacylglycerol kinase (n-C16:0), EC 2.7.1.107
   1,2-Diacyl-sn-glycerol (dihexadecanoyl, n-C16:0) + ATP => ADP + H+ + 1,2-dihexadecanoyl-sn-glycerol 3-phosphate  (cytosol)

32. CDP-diacylglycerol synthetase (n-C16:0), EC 2.7.7.41
   CTP + H+ + 1,2-dihexadecanoyl-sn-glycerol 3-phosphate => CDP-1,2-dihexadecanoylglycerol + Diphosphate  (cytosol)
   Genes: k141_146_62 or k141_26_31

33. Phosphatidylglycerol synthase (n-C16:0), EC 2.7.8.5
   CDP-1,2-dihexadecanoylglycerol + Glycerol 3-phosphate => CMP + H+ + Phosphatidylglycerophosphate (dihexadecanoyl, n-C16:0)  (cytosol)
   Genes: k141_140_80

34. Phosphatidylglycerol phosphate phosphatase (n-C16:0), EC 3.1.3.27
   H2O + Phosphatidylglycerophosphate (dihexadecanoyl, n-C16:0) => Phosphatidylglycerol (dihexadecanoyl, n-C16:0) + Phosphate  (cytosol)
   Genes: k141_182_13

35. Diacylglycerol kinase (n-C18:0)
   1,2-Diacyl-sn-glycerol (dioctadecanoyl, n-C18:0) + ATP => ADP + H+ + 1,2-dioctadecanoyl-sn-glycerol 3-phosphate  (cytosol)

36. CDP-diacylglycerol synthetase (n-C18:0), EC 2.7.7.41
   CTP + H+ + 1,2-dioctadecanoyl-sn-glycerol 3-phosphate => CDP-1,2-dioctadecanoylglycerol + Diphosphate  (cytosol)
   Genes: k141_146_62 or k141_26_31

37. Phosphatidylglycerol synthase (n-C18:0), EC 2.7.8.5
   CDP-1,2-dioctadecanoylglycerol + Glycerol 3-phosphate => CMP + H+ + Phosphatidylglycerophosphate (dioctadecanoyl, n-C18:0)  (cytosol)
   Genes: k141_140_80

38. Diacylglycerol kinase (n-C18:1)
   1,2-Diacyl-sn-glycerol (dioctadec-11-enoyl, n-C18:1) + ATP => ADP + H+ + 1,2-dioctadec-11-enoyl-sn-glycerol 3-phosphate  (cytosol)

39. CDP-diacylglycerol synthetase (n-C18:1), EC 2.7.7.41
   CTP + H+ + 1,2-dioctadec-11-enoyl-sn-glycerol 3-phosphate => CDP-1,2-dioctadec-11-enoylglycerol + Diphosphate  (cytosol)
   Genes: k141_146_62 or k141_26_31

40. Phosphatidylglycerol synthase (n-C18:1), EC 2.7.8.5
   CDP-1,2-dioctadec-11-enoylglycerol + Glycerol 3-phosphate => CMP + H+ + Phosphatidylglycerophosphate (dioctadec-11-enoyl, n-C18:1)  (cytosol)
   Genes: k141_140_80

41. Glycerol 3 phosphate dehydrogenase  NAD, EC 1.1.1.8, 1.1.1.94
   Dihydroxyacetone phosphate + H+ + NADH <=> Glycerol 3-phosphate + NAD+  (cytosol)
   Genes: k141_25_15 or k141_65_40

42. Glycerol-3-phosphate acyltransferase (C12:0), EC 2.3.1.15
   Dodecanoyl-ACP (n-C12:0ACP) + Glycerol 3-phosphate => 1-dodecanoyl-sn-glycerol 3-phosphate + Acyl carrier protein  (cytosol)
   Genes: k141_109_51 or k141_135_42

43. Glycerol-3-phosphate acyltransferase (C14:1), EC 2.3.1.15
   Glycerol 3-phosphate + Cis-tetradec-7-enoyl-[acyl-carrier protein] (n-C14:1) => 1-tetradec-7-enoyl-sn-glycerol 3-phosphate + Acyl carrier protein  (cytosol)
   Genes: k141_109_51

44. Glycerol-3-phosphate acyltransferase (C16:1), EC 2.3.1.15
   Glycerol 3-phosphate + Cis-hexadec-9-enoyl-[acyl-carrier protein] (n-C16:1) => 1-hexadec-9-enoyl-sn-glycerol 3-phosphate + Acyl carrier protein  (cytosol)
   Genes: k141_109_51 or k141_135_42

45. Glycerophosphodiester phosphodiesterase (Glycerophosphocholine), EC 3.1.4.2, 3.1.4.46
   Sn-Glycero-3-phosphocholine + H2O => Choline + Glycerol 3-phosphate + H+  (cytosol)
   Genes: k141_109_41

46. Glycerophosphodiester phosphodiesterase (Glycerophosphoethanolamine), EC 3.1.4.2, 3.1.4.46
   Sn-Glycero-3-phosphoethanolamine + H2O => Ethanolamine + Glycerol 3-phosphate + H+  (cytosol)
   Genes: k141_109_41

47. Glycerophosphodiester phosphodiesterase (Glycerophosphoserine), EC 3.1.4.46
   Glycerophosphoserine + H2O => Glycerol 3-phosphate + H+ + L-Serine  (cytosol)
   Genes: k141_109_41

48. Glycerophosphodiester phosphodiesterase (Glycerophosphoinositol), EC 3.1.4.44
   Sn-Glycero-3-phospho-1-inositol + H2O => Glycerol 3-phosphate + H+ + Myo-Inositol  (cytosol)
   Genes: k141_109_41

49. Lysophospholipase L2 (2-acylglycerophosphotidate, n-C14:1), EC 3.1.1.5
   2-tetradec-7-enoyl-sn-glycerol 3-phosphate + H2O => Glycerol 3-phosphate + 2 H+ + Tetradecenoate (n-C14:1)  (cytosol)

50. 2-acyl-glycerophospho-ethanolamine acyltransferase (n-C14:1)
   2-Acyl-sn-glycero-3-phosphoethanolamine (n-C14:1) + ATP + Tetradecenoate (n-C14:1) => AMP + Phosphatidylethanolamine (ditetradec-7-enoyl, n-C14:1) + Diphosphate  (cytosol)
   Genes: k141_129_16 or k141_182_61

51. 2-acyl-glycerophospho-glycerol acyltransferase (n-C14:1)
   2-Acyl-sn-glycero-3-phosphoglycerol (n-C14:1) + ATP + Tetradecenoate (n-C14:1) => AMP + Phosphatidylglycerol (ditetradec-7-enoyl, n-C14:1) + Diphosphate  (cytosol)
   Genes: k141_129_16 or k141_182_61

52. Lysophospholipase L2 (2-acylglycerophosphotidate, n-C16:1)
   2-hexadec-9-enoyl-sn-glycerol 3-phosphate + H2O => Glycerol 3-phosphate + 2 H+ + Hexadecenoate (n-C16:1)  (cytosol)

53. 2-acyl-glycerophospho-ethanolamine acyltransferase (n-C16:1)
   2-Acyl-sn-glycero-3-phosphoethanolamine (n-C16:1) + ATP + Hexadecenoate (n-C16:1) => AMP + Phosphatidylethanolamine (dihexadec-9enoyl, n-C16:1) + Diphosphate  (cytosol)
   Genes: k141_129_16 or k141_182_61

54. 2-acyl-glycerophospho-glycerol acyltransferase (n-C16:1)
   2-Acyl-sn-glycero-3-phosphoglycerol (n-C16:1) + ATP + Hexadecenoate (n-C16:1) => AMP + Phosphatidylglycerol (dihexadec-9-enoyl, n-C16:1) + Diphosphate  (cytosol)
   Genes: k141_129_16 or k141_182_61

55. Lysophospholipase L2 (2-acylglycerophosphoglycerol, n-C14:1)
   2-Acyl-sn-glycero-3-phosphoglycerol (n-C14:1) + H2O => Glycerophosphoglycerol + H+ + Tetradecenoate (n-C14:1)  (cytosol)

56. Glycerophosphodiester phosphodiesterase (Glycerophosphoglycerol), EC 3.1.4.46
   Glycerophosphoglycerol + H2O => Glycerol 3-phosphate + Glycerol + H+  (cytosol)
   Genes: k141_109_41

57. Lysophospholipase L2 (2-acylglycerophosphoglycerol, n-C16:1)
   2-Acyl-sn-glycero-3-phosphoglycerol (n-C16:1) + H2O => Glycerophosphoglycerol + H+ + Hexadecenoate (n-C16:1)  (cytosol)

58. Phosphatidylglycerol phosphate phosphatase (periplasm, n-C14:0), EC 3.1.3.27
   H2O + Phosphatidylglycerophosphate (didodecanoyl, n-C12:0) => Phosphatidylglycerol (didodecanoyl, n-C12:0) + Phosphate  (periplasm)

59. Phospholipase A1 (phosphatidylglycerol, n-C12:0) (periplasm)
   H2O + Phosphatidylglycerol (didodecanoyl, n-C12:0) => 2-Acyl-sn-glycero-3-phosphoglycerol (n-C12:0) + Dodecanoate (n-C12:0) + H+  (periplasm)

60. Phospholipase A2 (phosphatidylglycerol, n-C12:0) (periplasm)
   H2O + Phosphatidylglycerol (didodecanoyl, n-C12:0) => 1-Acyl-sn-glycero-3-phosphoglycerol (n-C12:0) + Dodecanoate (n-C12:0) + H+  (periplasm)

61. Lysophospholipase L1 (2-acylglycerophosphoglycerol, n-C12:0) (periplasm)
   1-Acyl-sn-glycero-3-phosphoglycerol (n-C12:0) + H2O => Dodecanoate (n-C12:0) + Glycerophosphoglycerol + H+  (periplasm)

62. Phosphatidylglycerol phosphate phosphatase (periplasm, n-C14:0)
   H2O + Phosphatidylglycerophosphate (ditetradecanoyl, n-C14:0) => Phosphatidylglycerol (ditetradecanoyl, n-C14:0) + Phosphate  (periplasm)

63. Cardiolipin synthase (periplasmic, n-C14:0)
   2 Phosphatidylglycerol (ditetradecanoyl, n-C14:0) <=> Cardiolipin (tetratetradecanoyl, n-C14:0) + Glycerol  (periplasm)
   Genes: k141_122_167 or k141_135_5 or k141_135_6 or k141_68_2

64. Cardiolipin hydrolase (periplasm, n-C14:0)
   Cardiolipin (tetratetradecanoyl, n-C14:0) + H2O => H+ + 1,2-ditetradecanoyl-sn-glycerol 3-phosphate + Phosphatidylglycerol (ditetradecanoyl, n-C14:0)  (periplasm)

65. Phosphatidate phosphatase (periplasmic, n-C14:0)
   H2O + 1,2-ditetradecanoyl-sn-glycerol 3-phosphate => 1,2-Diacyl-sn-glycerol (ditetradecanoyl, n-C14:0) + Phosphate  (periplasm)

66. Phospholipase A1 (phosphatidylglycerol, n-C14:0) (periplasm)
   H2O + Phosphatidylglycerol (ditetradecanoyl, n-C14:0) => 2-Acyl-sn-glycero-3-phosphoglycerol (n-C14:0) + H+ + Tetradecanoate (n-C14:0)  (periplasm)

67. Cardiolipin synthase (periplasmic, n-C16:0)
   2 Phosphatidylglycerol (dihexadecanoyl, n-C16:0) <=> Cardiolipin (tetrahexadecanoyl, n-C16:0) + Glycerol  (periplasm)
   Genes: k141_122_167 or k141_135_5 or k141_135_6 or k141_68_2

68. Cardiolipin hydrolase (periplasm, n-C16:0)
   Cardiolipin (tetrahexadecanoyl, n-C16:0) + H2O => H+ + 1,2-dihexadecanoyl-sn-glycerol 3-phosphate + Phosphatidylglycerol (dihexadecanoyl, n-C16:0)  (periplasm)

69. Phosphatidate phosphatase (periplasmic, n-C16:0), EC 3.1.3.4
   H2O + 1,2-dihexadecanoyl-sn-glycerol 3-phosphate => 1,2-Diacyl-sn-glycerol (dihexadecanoyl, n-C16:0) + Phosphate  (periplasm)

70. Phospholipase A1 (phosphatidylglycerol, n-C16:0) (periplasm)
   H2O + Phosphatidylglycerol (dihexadecanoyl, n-C16:0) => 2-Acyl-sn-glycero-3-phosphoglycerol (n-C16:0) + H+ + Hexadecanoate (n-C16:0)  (periplasm)

71. Cardiolipin synthase (periplasmic, n-C18:0)
   2 Phosphatidylglycerol (dioctadecanoyl, n-C18:0) <=> Cardiolipin (tetraoctadecanoyl, n-C18:0) + Glycerol  (periplasm)
   Genes: k141_122_167 or k141_135_5 or k141_135_6 or k141_68_2

72. Cardiolipin hydrolase (periplasm, n-C18:0)
   Cardiolipin (tetraoctadecanoyl, n-C18:0) + H2O => H+ + 1,2-dioctadecanoyl-sn-glycerol 3-phosphate + Phosphatidylglycerol (dioctadecanoyl, n-C18:0)  (periplasm)

73. Phosphatidate phosphatase (periplasmic, n-C18:0)
   H2O + 1,2-dioctadecanoyl-sn-glycerol 3-phosphate => 1,2-Diacyl-sn-glycerol (dioctadecanoyl, n-C18:0) + Phosphate  (periplasm)

74. Phospholipase A1 (phosphatidylglycerol, n-C18:0) (periplasm)
   H2O + Phosphatidylglycerol (dioctadecanoyl, n-C18:0) => 2-Acyl-sn-glycero-3-phosphoglycerol (n-C18:0) + H+ + Octadecanoate (n-C18:0)  (periplasm)

75. Cardiolipin synthase (periplasmic, n-C18:1)
   2 Phosphatidylglycerol (dioctadec-11-enoyl, n-C18:1) <=> Cardiolipin (tetraoctadec-11-enoyl, n-C18:1) + Glycerol  (periplasm)
   Genes: k141_122_167 or k141_135_5 or k141_135_6 or k141_68_2

76. Cardiolipin hydrolase (periplasm, n-C18:1)
   Cardiolipin (tetraoctadec-11-enoyl, n-C18:1) + H2O => H+ + 1,2-dioctadec-11-enoyl-sn-glycerol 3-phosphate + Phosphatidylglycerol (dioctadec-11-enoyl, n-C18:1)  (periplasm)

77. Phosphatidate phosphatase (periplasmic, n-C18:1)
   H2O + 1,2-dioctadec-11-enoyl-sn-glycerol 3-phosphate => 1,2-Diacyl-sn-glycerol (dioctadec-11-enoyl, n-C18:1) + Phosphate  (periplasm)

78. Phospholipase A1 (phosphatidylglycerol, n-C18:1) (periplasm)
   H2O + Phosphatidylglycerol (dioctadec-11-enoyl, n-C18:1) => 2-Acyl-sn-glycero-3-phosphoglycerol (n-C18:1) + H+ + Octadecenoate (n-C18:1)  (periplasm)

79. Phosphatidylglycerol phosphate phosphatase (periplasm, n-C14:1)
   H2O + Phosphatidylglycerophosphate (ditetradec-7-enoyl, n-C14:1) => Phosphatidylglycerol (ditetradec-7-enoyl, n-C14:1) + Phosphate  (periplasm)

80. Phospholipase A1 (phosphatidylglycerol, n-C14:1) (periplasm)
   H2O + Phosphatidylglycerol (ditetradec-7-enoyl, n-C14:1) => 2-Acyl-sn-glycero-3-phosphoglycerol (n-C14:1) + H+ + Tetradecenoate (n-C14:1)  (periplasm)

81. Phosphatidylglycerol phosphate phosphatase (periplasm, n-C16:0), EC 3.1.3.27
   H2O + Phosphatidylglycerophosphate (dihexadecanoyl, n-C16:0) => Phosphatidylglycerol (dihexadecanoyl, n-C16:0) + Phosphate  (periplasm)

82. Phosphatidylglycerol phosphate phosphatase (periplasm, n-C16:1), EC 3.1.3.27
   H2O + Phosphatidylglycerophosphate (dihexadec-9-enoyl, n-C16:1) => Phosphatidylglycerol (dihexadec-9-enoyl, n-C16:1) + Phosphate  (periplasm)

83. Phospholipase A1 (phosphatidylglycerol, n-C16:1) (periplasm)
   H2O + Phosphatidylglycerol (dihexadec-9-enoyl, n-C16:1) => 2-Acyl-sn-glycero-3-phosphoglycerol (n-C16:1) + H+ + Hexadecenoate (n-C16:1)  (periplasm)

84. Phosphatidylglycerol phosphate phosphatase (periplasm, n-C18:0), EC 3.1.3.27
   H2O + Phosphatidylglycerophosphate (dioctadecanoyl, n-C18:0) => Phosphatidylglycerol (dioctadecanoyl, n-C18:0) + Phosphate  (periplasm)

85. Phosphatidylglycerol phosphate phosphatase (periplasm, n-C18:1), EC 3.1.3.27
   H2O + Phosphatidylglycerophosphate (dioctadec-11-enoyl, n-C18:1) => Phosphatidylglycerol (dioctadec-11-enoyl, n-C18:1) + Phosphate  (periplasm)

86. Phospholipase A1 (phosphatidate, n-C14:1) (periplasm), EC 3.1.1.32
   H2O + 1,2-ditetradec-7-enoyl-sn-glycerol 3-phosphate => 2-tetradec-7-enoyl-sn-glycerol 3-phosphate + Tetradecenoate (n-C14:1)  (periplasm)

87. Phospholipase A1 (phosphatidate, n-C16:1) (periplasm)
   H2O + 1,2-dihexadec-9-enoyl-sn-glycerol 3-phosphate => 2-hexadec-9-enoyl-sn-glycerol 3-phosphate + Hexadecenoate (n-C16:1)  (periplasm)

88. Phospholipase A1 (phosphatidylethanolamine, n-C12:0) (periplasm)
   H2O + Phosphatidylethanolamine (didodecanoyl, n-C12:0) => 2-Acyl-sn-glycero-3-phosphoethanolamine (n-C12:0) + Dodecanoate (n-C12:0) + H+  (periplasm)

89. Phospholipase A1 (phosphatidylethanolamine, n-C14:0) (periplasm)
   H2O + Phosphatidylethanolamine (ditetradecanoyl, n-C14:0) => 2-Acyl-sn-glycero-3-phosphoethanolamine (n-C14:0) + H+ + Tetradecanoate (n-C14:0)  (periplasm)

90. Phospholipase A1 (phosphatidylethanolamine, n-C14:1) (periplasm)
   H2O + Phosphatidylethanolamine (ditetradec-7-enoyl, n-C14:1) => 2-Acyl-sn-glycero-3-phosphoethanolamine (n-C14:1) + H+ + Tetradecenoate (n-C14:1)  (periplasm)

91. Phospholipase A1 (phosphatidylethanolamine, n-C16:0) (periplasm), EC 3.1.1.32
   H2O + Phosphatidylethanolamine (dihexadecanoyl, n-C16:0) => 2-Acyl-sn-glycero-3-phosphoethanolamine (n-C16:0) + H+ + Hexadecanoate (n-C16:0)  (periplasm)

92. Phospholipase A1 (phosphatidylethanolamine, n-C16:1) (periplasm)
   H2O + Phosphatidylethanolamine (dihexadec-9enoyl, n-C16:1) => 2-Acyl-sn-glycero-3-phosphoethanolamine (n-C16:1) + H+ + Hexadecenoate (n-C16:1)  (periplasm)

93. Phospholipase A1 (phosphatidylethanolamine, n-C18:0) (periplasm), EC 3.1.1.32
   H2O + Phosphatidylethanolamine (dioctadecanoyl, n-C18:0) => 2-Acyl-sn-glycero-3-phosphoethanolamine (n-C18:0) + H+ + Octadecanoate (n-C18:0)  (periplasm)

94. Phospholipase A1  phosphatidylethanolamine  n C181   periplasm
   H2O + Phosphatidylethanolamine (dioctadec-11-enoyl, n-C18:1) => 2-Acyl-sn-glycero-3-phosphoethanolamine (n-C18:1) + H+ + Vaccenic acid  (periplasm)

95. Phospholipase A2 (phosphatidate, n-C12:0) (periplasm), EC 3.1.1.4
   H2O + 1,2-didodecanoyl-sn-glycerol 3-phosphate => 1-dodecanoyl-sn-glycerol 3-phosphate + Dodecanoate (n-C12:0) + H+  (periplasm)

96. Lysophospholipase L1 (2-acylglycerophosphotidate, n-C12:0) (periplasm), EC 3.1.1.5
   1-dodecanoyl-sn-glycerol 3-phosphate + H2O => Dodecanoate (n-C12:0) + Glycerol 3-phosphate + H+  (periplasm)

Genes: k141_129_16, k141_182_61, k141_135_42, k141_109_51, k141_33_47, k141_37_4, k141_65_76, k141_122_167, k141_135_5, k141_135_6, k141_68_2, k141_146_62, k141_26_31, k141_25_15, k141_65_40, k141_109_41, k141_182_13, k141_140_80

Subsystem: Glycerophospholipid metabolism